One subsystem of EMBL GEMs Clostridium perfringens ATCC 13124, a genome-scale metabolic model of Clostridium perfringens ATCC 13124: 75 reactions and 34 genes.
The model file names no subsystems; reactions are grouped by the subsystem or pathway that their identifiers have in BiGG, VMH, KEGG or MetaCyc, so a group may be only a fragment of its pathway.

reaction | equation | compartment | EC | gene rule | PMID
1,2 diacylglycerol transport via flipping (periplasm to cytoplasm, n-C14:0) | 1,2-Diacyl-sn-glycerol (ditetradecanoyl, n-C14:0) [periplasm] → 1,2-Diacyl-sn-glycerol (ditetradecanoyl, n-C14:0) [cytosol] | several | - | - | -
1,2 diacylglycerol transport via flipping (periplasm to cytoplasm, n-C18:1) | 1,2-Diacyl-sn-glycerol (dioctadec-11-enoyl, n-C18:1) [periplasm] → 1,2-Diacyl-sn-glycerol (dioctadec-11-enoyl, n-C18:1) [cytosol] | several | - | - | -
(R)-Propane-1,2-diol facilitated transport (periplasm) | (R)-Propane-1,2-diol [periplasm] ⇌ (R)-Propane-1,2-diol [cytosol] | several | - | - | -
1,3-propanediol transporter (facilitated diffusion, periplasm) | 1,3-Propanediol [periplasm] ⇌ 1,3-Propanediol [cytosol] | several | - | - | -
2-Acyl-sn-glycero-3-phosphoethanolamine (n-C12:0) transporter via facilitated diffusion (periplasm) | 2-Acyl-sn-glycero-3-phosphoethanolamine (n-C12:0) [periplasm] → 2-Acyl-sn-glycero-3-phosphoethanolamine (n-C12:0) [cytosol] | several | - | - | -
2-Acyl-sn-glycero-3-phosphoethanolamine (n-C14:0) transporter via facilitated diffusion (periplasm) | 2-Acyl-sn-glycero-3-phosphoethanolamine (n-C14:0) [periplasm] → 2-Acyl-sn-glycero-3-phosphoethanolamine (n-C14:0) [cytosol] | several | - | - | -
2-Acyl-sn-glycero-3-phosphoethanolamine (n-C14:1) transporter via facilitated diffusion (periplasm) | 2-Acyl-sn-glycero-3-phosphoethanolamine (n-C14:1) [periplasm] → 2-Acyl-sn-glycero-3-phosphoethanolamine (n-C14:1) [cytosol] | several | - | - | -
2-Acyl-sn-glycero-3-phosphoethanolamine (n-C16:0) transporter via facilitated diffusion (periplasm) | 2-Acyl-sn-glycero-3-phosphoethanolamine (n-C16:0) [periplasm] → 2-Acyl-sn-glycero-3-phosphoethanolamine (n-C16:0) [cytosol] | several | - | - | -
2-Acyl-sn-glycero-3-phosphoethanolamine (n-C16:1) transporter via facilitated diffusion (periplasm) | 2-Acyl-sn-glycero-3-phosphoethanolamine (n-C16:1) [periplasm] → 2-Acyl-sn-glycero-3-phosphoethanolamine (n-C16:1) [cytosol] | several | - | - | -
2-Acyl-sn-glycero-3-phosphoethanolamine (n-C18:0) transporter via facilitated diffusion (periplasm) | 2-Acyl-sn-glycero-3-phosphoethanolamine (n-C18:0) [periplasm] → 2-Acyl-sn-glycero-3-phosphoethanolamine (n-C18:0) [cytosol] | several | - | - | -
2-Acyl-sn-glycero-3-phosphoethanolamine (n-C18:1) transporter via facilitated diffusion (periplasm) | 2-Acyl-sn-glycero-3-phosphoethanolamine (n-C18:1) [periplasm] → 2-Acyl-sn-glycero-3-phosphoethanolamine (n-C18:1) [cytosol] | several | - | - | -
Adenine transport via proton symport (reversible) (periplasm) | Adenine [periplasm] + H+ [periplasm] ⇌ Adenine [cytosol] + H+ [cytosol] | several | - | I6G60_RS07475 | -
D-alanyl-D-alanine (DalaDala) transport via ABC system (periplasm) | ATP [cytosol] + H2O [cytosol] + D-Alanyl-D-alanine [periplasm] → ADP [cytosol] + D-Alanyl-D-alanine [cytosol] + H+ [cytosol] + Phosphate [cytosol] | several | - | - | -
L-arginine transport via ABC system (periplasm) | ATP [cytosol] + H2O [cytosol] + L-Arginine [periplasm] → ADP [cytosol] + L-Arginine [cytosol] + H+ [cytosol] + Phosphate [cytosol] | several | 3.6.3.21 | I6G60_RS04870 and WP_011590754.1 | -
Arginine/ornithine antiporter (periplasm) | Ornithine [cytosol] + L-Arginine [periplasm] ⇌ L-Arginine [cytosol] + Ornithine [periplasm] | several | - | WP_003455623.1 or WP_011009652.1 | -
L-ascorbate transport via PEP:Pyr PTS (periplasm) | Phosphoenolpyruvate [cytosol] + L-Ascorbate [periplasm] → L-ascorbate-6-phosphate [cytosol] + Pyruvate [cytosol] | several | - | - | -
Ethanol reversible transport via diffusion (periplasm) | Ethanol [periplasm] ⇌ Ethanol [cytosol] | several | - | none (spontaneous) | -
Iron (II) transport via ABC system (GTP) (periplasm) | GTP [cytosol] + H2O [cytosol] + Fe2+ [periplasm] → Fe2+ [cytosol] + GDP [cytosol] + H+ [cytosol] + Phosphate [cytosol] | several | - | ychF | -
Iron (III) transport via ABC system (GTP) (periplasm) | GTP [cytosol] + H2O [cytosol] + Fe3+ [periplasm] → Fe3+ [cytosol] + GDP [cytosol] + H+ [cytosol] + Phosphate [cytosol] | several | - | ychF | -
Enterochelin transport2 via ABC system periplasm | ATP [cytosol] + Enterochelin [cytosol] + H2O [cytosol] → ADP [cytosol] + H+ [cytosol] + Phosphate [cytosol] + Enterochelin [periplasm] | several | - | WP_011590234.1 | -
Sn-glycerol-3-phosphoglycerol transport via ABC system (periplasm) | ATP [cytosol] + H2O [cytosol] + Glycerophosphoglycerol [periplasm] → ADP [cytosol] + Glycerophosphoglycerol [cytosol] + H+ [cytosol] + Phosphate [cytosol] | several | - | - | -
D-galactose transport via ABC system (periplasm) | ATP [cytosol] + H2O [cytosol] + D-Galactose [periplasm] → ADP [cytosol] + D-Galactose [cytosol] + H+ [cytosol] + Phosphate [cytosol] | several | 3.6.3.17 | mglC and WP_003449162.1 and mglB | -
D-glucose transport via ABC system (periplasm) | ATP [cytosol] + H2O [cytosol] + D-Glucose [periplasm] → ADP [cytosol] + D-Glucose [cytosol] + H+ [cytosol] + Phosphate [cytosol] | several | 3.6.3.17 | mglC and WP_003449162.1 and mglB | -
D-gluconate transport via proton symport, reversible (periplasm) | D-Gluconate [periplasm] + H+ [periplasm] ⇌ D-Gluconate [cytosol] + H+ [cytosol] | several | - | WP_003465956.1 | -
4-aminobutyrate/glutamate antiport (periplasm) | 4-Aminobutanoate [cytosol] + L-Glutamate [periplasm] ⇌ L-Glutamate [cytosol] + 4-Aminobutanoate [periplasm] | several | - | gadC | -
Glycerol-3-phosphate : phosphate antiporter (periplasm) | Phosphate [cytosol] + Glycerol 3-phosphate [periplasm] → Glycerol 3-phosphate [cytosol] + Phosphate [periplasm] | several | - | pgtP | -
Glycerol transport via channel (periplasm) | Glycerol [cytosol] ⇌ Glycerol [periplasm] | several | - | none (spontaneous) | -
Guanine transport in via proton symport (periplasm) | Guanine [periplasm] + H+ [periplasm] → Guanine [cytosol] + H+ [cytosol] | several | - | I6G60_RS07475 | -
Guanine transport via diffusion (periplasm) | Guanine [periplasm] ⇌ Guanine [cytosol] | several | - | - | -
H2O transport via diffusion (periplasm) | H2O [periplasm] ⇌ H2O [cytosol] | several | - | none (spontaneous) | -
Hypoxanthine transport in via proton symport (periplasm) | H+ [periplasm] + Hypoxanthine [periplasm] → H+ [cytosol] + Hypoxanthine [cytosol] | several | - | I6G60_RS07475 | -
Hypoxanthine transport (periplasm) | Hypoxanthine [periplasm] ⇌ Hypoxanthine [cytosol] | several | - | - | -
L-isoleucine reversible transport via proton symport (periplasm) | H+ [periplasm] + L-Isoleucine [periplasm] ⇌ H+ [cytosol] + L-Isoleucine [cytosol] | several | - | WP_003458178.1 | -
Na+/myo-inositol symporter (periplasm) | Myo-Inositol [periplasm] + Sodium [periplasm] → Myo-Inositol [cytosol] + Sodium [cytosol] | several | - | WP_003448574.1 | -
L-alanyl-L-glutamate transport in via proton symport (periplasm) | L-alanine-L-glutamate [periplasm] + H+ [periplasm] → L-alanine-L-glutamate [cytosol] + H+ [cytosol] | several | - | I6G60_RS13770 | -
L-leucine reversible transport via proton symport (periplasm) | H+ [periplasm] + L-Leucine [periplasm] ⇌ H+ [cytosol] + L-Leucine [cytosol] | several | - | WP_003458178.1 | -
L-lysine transport via ABC system (periplasm) | ATP [cytosol] + H2O [cytosol] + L-Lysine [periplasm] → ADP [cytosol] + H+ [cytosol] + L-Lysine [cytosol] + Phosphate [cytosol] | several | 3.6.3.21 | I6G60_RS04870 and WP_011590754.1 | -
Phosphatidate transport via ABC system (n-C12:0, periplasm) | ATP [cytosol] + H2O [cytosol] + 1,2-didodecanoyl-sn-glycerol 3-phosphate [cytosol] → ADP [cytosol] + H+ [cytosol] + Phosphate [cytosol] + 1,2-didodecanoyl-sn-glycerol 3-phosphate [periplasm] | several | - | I6G60_RS03720 or WP_011590235.1 | -
Phosphatidate transport via ABC system (n-C14:0, periplasm) | ATP [cytosol] + H2O [cytosol] + 1,2-ditetradecanoyl-sn-glycerol 3-phosphate [cytosol] → ADP [cytosol] + H+ [cytosol] + Phosphate [cytosol] + 1,2-ditetradecanoyl-sn-glycerol 3-phosphate [periplasm] | several | - | I6G60_RS03720 or WP_011590235.1 | -
Phosphatidate transport via ABC system (n-C16:0, periplasm) | ATP [cytosol] + H2O [cytosol] + 1,2-dihexadecanoyl-sn-glycerol 3-phosphate [cytosol] → ADP [cytosol] + H+ [cytosol] + Phosphate [cytosol] + 1,2-dihexadecanoyl-sn-glycerol 3-phosphate [periplasm] | several | - | I6G60_RS03720 or WP_011590235.1 | -
Phosphatidate transport via ABC system (n-C16:1, periplasm) | ATP [cytosol] + H2O [cytosol] + 1,2-dihexadec-9-enoyl-sn-glycerol 3-phosphate [cytosol] → ADP [cytosol] + H+ [cytosol] + Phosphate [cytosol] + 1,2-dihexadec-9-enoyl-sn-glycerol 3-phosphate [periplasm] | several | - | I6G60_RS03720 or WP_011590235.1 | -
Phosphatidate transport via ABC system (n-C18:0, periplasm) | ATP [cytosol] + H2O [cytosol] + 1,2-dioctadecanoyl-sn-glycerol 3-phosphate [cytosol] → ADP [cytosol] + H+ [cytosol] + Phosphate [cytosol] + 1,2-dioctadecanoyl-sn-glycerol 3-phosphate [periplasm] | several | - | I6G60_RS03720 or WP_011590235.1 | -
Phosphatidate transport via ABC system (n-C18:1, periplasm) | ATP [cytosol] + H2O [cytosol] + 1,2-dioctadec-11-enoyl-sn-glycerol 3-phosphate [cytosol] → ADP [cytosol] + H+ [cytosol] + Phosphate [cytosol] + 1,2-dioctadec-11-enoyl-sn-glycerol 3-phosphate [periplasm] | several | - | I6G60_RS03720 or WP_011590235.1 | -
Phosphatidylethanolamine transport via ABC system (n-C12:0, periplasm) | ATP [cytosol] + H2O [cytosol] + Phosphatidylethanolamine (didodecanoyl, n-C12:0) [cytosol] → ADP [cytosol] + H+ [cytosol] + Phosphate [cytosol] + Phosphatidylethanolamine (didodecanoyl, n-C12:0) [periplasm] | several | - | I6G60_RS03720 or WP_011590235.1 | -
Phosphatidylethanolamine transport via ABC system (n-C14:0, periplasm) | ATP [cytosol] + H2O [cytosol] + Phosphatidylethanolamine (ditetradecanoyl, n-C14:0) [cytosol] → ADP [cytosol] + H+ [cytosol] + Phosphate [cytosol] + Phosphatidylethanolamine (ditetradecanoyl, n-C14:0) [periplasm] | several | - | I6G60_RS03720 or WP_011590235.1 | -
Phosphatidylethanolamine transport via ABC system (n-C14:1, periplasm) | ATP [cytosol] + H2O [cytosol] + Phosphatidylethanolamine (ditetradec-7-enoyl, n-C14:1) [cytosol] → ADP [cytosol] + H+ [cytosol] + Phosphate [cytosol] + Phosphatidylethanolamine (ditetradec-7-enoyl, n-C14:1) [periplasm] | several | - | I6G60_RS03720 or WP_011590235.1 | -
Phosphatidylethanolamine transport via ABC system (n-C16:0, periplasm) | ATP [cytosol] + H2O [cytosol] + Phosphatidylethanolamine (dihexadecanoyl, n-C16:0) [cytosol] → ADP [cytosol] + H+ [cytosol] + Phosphate [cytosol] + Phosphatidylethanolamine (dihexadecanoyl, n-C16:0) [periplasm] | several | - | I6G60_RS03720 or WP_011590235.1 | -
Phosphatidylethanolamine transport via ABC system (n-C16:1, periplasm) | ATP [cytosol] + H2O [cytosol] + Phosphatidylethanolamine (dihexadec-9enoyl, n-C16:1) [cytosol] → ADP [cytosol] + H+ [cytosol] + Phosphate [cytosol] + Phosphatidylethanolamine (dihexadec-9enoyl, n-C16:1) [periplasm] | several | - | I6G60_RS03720 or WP_011590235.1 | -
Phosphatidylethanolamine transport via ABC system (n-C18:0, periplasm) | ATP [cytosol] + H2O [cytosol] + Phosphatidylethanolamine (dioctadecanoyl, n-C18:0) [cytosol] → ADP [cytosol] + H+ [cytosol] + Phosphate [cytosol] + Phosphatidylethanolamine (dioctadecanoyl, n-C18:0) [periplasm] | several | - | I6G60_RS03720 or WP_011590235.1 | -
Phosphatidylethanolamine transport via ABC system (n-C18:1, periplasm) | ATP [cytosol] + H2O [cytosol] + Phosphatidylethanolamine (dioctadec-11-enoyl, n-C18:1) [cytosol] → ADP [cytosol] + H+ [cytosol] + Phosphate [cytosol] + Phosphatidylethanolamine (dioctadec-11-enoyl, n-C18:1) [periplasm] | several | - | I6G60_RS03720 or WP_011590235.1 | -
Phosphatidylglycerol transport via ABC system (n-C12:0, periplasm) | ATP [cytosol] + H2O [cytosol] + Phosphatidylglycerol (didodecanoyl, n-C12:0) [cytosol] → ADP [cytosol] + H+ [cytosol] + Phosphate [cytosol] + Phosphatidylglycerol (didodecanoyl, n-C12:0) [periplasm] | several | - | I6G60_RS03720 or WP_011590235.1 | -
Phosphatidylglycerol transport via ABC system (n-C14:0, periplasm) | ATP [cytosol] + H2O [cytosol] + Phosphatidylglycerol (ditetradecanoyl, n-C14:0) [cytosol] → ADP [cytosol] + H+ [cytosol] + Phosphate [cytosol] + Phosphatidylglycerol (ditetradecanoyl, n-C14:0) [periplasm] | several | - | I6G60_RS03720 or WP_011590235.1 | -
Phosphatidylglycerol transport via ABC system (n-C16:0, periplasm) | ATP [cytosol] + H2O [cytosol] + Phosphatidylglycerol (dihexadecanoyl, n-C16:0) [cytosol] → ADP [cytosol] + H+ [cytosol] + Phosphate [cytosol] + Phosphatidylglycerol (dihexadecanoyl, n-C16:0) [periplasm] | several | - | I6G60_RS03720 or WP_011590235.1 | -
Phosphatidylglycerol transport via ABC system (n-C16:1, periplasm) | ATP [cytosol] + H2O [cytosol] + Phosphatidylglycerol (dihexadec-9-enoyl, n-C16:1) [cytosol] → ADP [cytosol] + H+ [cytosol] + Phosphate [cytosol] + Phosphatidylglycerol (dihexadec-9-enoyl, n-C16:1) [periplasm] | several | - | I6G60_RS03720 or WP_011590235.1 | -
Phosphatidylglycerol transport via ABC system (n-C18:0, periplasm) | ATP [cytosol] + H2O [cytosol] + Phosphatidylglycerol (dioctadecanoyl, n-C18:0) [cytosol] → ADP [cytosol] + H+ [cytosol] + Phosphate [cytosol] + Phosphatidylglycerol (dioctadecanoyl, n-C18:0) [periplasm] | several | - | I6G60_RS03720 or WP_011590235.1 | -
Phosphatidylglycerophosphate transport via ABC system (n-C12:0, periplasm) | ATP [cytosol] + H2O [cytosol] + Phosphatidylglycerophosphate (didodecanoyl, n-C12:0) [cytosol] → ADP [cytosol] + H+ [cytosol] + Phosphate [cytosol] + Phosphatidylglycerophosphate (didodecanoyl, n-C12:0) [periplasm] | several | - | I6G60_RS03720 or WP_011590235.1 | -
Phosphatidylglycerophosphate transport via ABC system (n-C14:0, periplasm) | ATP [cytosol] + H2O [cytosol] + Phosphatidylglycerophosphate (ditetradecanoyl, n-C14:0) [cytosol] → ADP [cytosol] + H+ [cytosol] + Phosphate [cytosol] + Phosphatidylglycerophosphate (ditetradecanoyl, n-C14:0) [periplasm] | several | - | I6G60_RS03720 or WP_011590235.1 | -
Phosphatidylglycerophosphate transport via ABC system (n-C16:0, periplasm) | ATP [cytosol] + H2O [cytosol] + Phosphatidylglycerophosphate (dihexadecanoyl, n-C16:0) [cytosol] → ADP [cytosol] + H+ [cytosol] + Phosphate [cytosol] + Phosphatidylglycerophosphate (dihexadecanoyl, n-C16:0) [periplasm] | several | - | I6G60_RS03720 or WP_011590235.1 | -
Phosphatidylglycerophosphate transport via ABC system (n-C16:1, periplasm) | ATP [cytosol] + H2O [cytosol] + Phosphatidylglycerophosphate (dihexadec-9-enoyl, n-C16:1) [cytosol] → ADP [cytosol] + H+ [cytosol] + Phosphate [cytosol] + Phosphatidylglycerophosphate (dihexadec-9-enoyl, n-C16:1) [periplasm] | several | - | I6G60_RS03720 or WP_011590235.1 | -
Phosphatidylglycerophosphate transport via ABC system (n-C18:0, periplasm) | ATP [cytosol] + H2O [cytosol] + Phosphatidylglycerophosphate (dioctadecanoyl, n-C18:0) [cytosol] → ADP [cytosol] + H+ [cytosol] + Phosphate [cytosol] + Phosphatidylglycerophosphate (dioctadecanoyl, n-C18:0) [periplasm] | several | - | I6G60_RS03720 or WP_011590235.1 | -
Protoheme transport via ABC system (periplasm) | ATP [cytosol] + H2O [cytosol] + Protoheme [cytosol] → ADP [cytosol] + H+ [cytosol] + Phosphate [cytosol] + Protoheme [periplasm] | several | 3.6.3.41 | secD and yajC and tgt | -
Na+/Proline-L symporter (periplasm) | Sodium [periplasm] + L-Proline [periplasm] → Sodium [cytosol] + L-Proline [cytosol] | several | - | I6G60_RS00625 | -
Putrescine transport via ABC system (periplasm) | ATP [cytosol] + H2O [cytosol] + Putrescine [periplasm] → ADP [cytosol] + H+ [cytosol] + Phosphate [cytosol] + Putrescine [cytosol] | several | 3.6.3.31 | WP_011590726.1 or (WP_003451178.1 and I6G60_RS05500 and WP_003462470.1 and WP_011590726.1) | -
Pyruvate transport via sodium symport | Sodium [periplasm] + Pyruvate [periplasm] → Sodium [cytosol] + Pyruvate [cytosol] | several | - | - | -
D-ribose transport via ABC system (periplasm) | ATP [cytosol] + H2O [cytosol] + D-Ribose [periplasm] → ADP [cytosol] + H+ [cytosol] + Phosphate [cytosol] + D-Ribose [cytosol] | several | 3.6.3.17 | rbsD and I6G60_RS07200 and I6G60_RS07195 and WP_011590187.1 | -
Salmochelin S4 transport via ABC system periplasm | ATP [cytosol] + H2O [cytosol] + Salmochelin-S4 [cytosol] → ADP [cytosol] + H+ [cytosol] + Phosphate [cytosol] + Salmochelin-S4 [periplasm] | several | - | WP_011590234.1 | -
Salmochelin SX facilitated transport periplasm | Salmochelin-SX [periplasm] ⇌ Salmochelin-SX [cytosol] | several | - | - | -
L-serine via sodium symport (periplasm) | Sodium [periplasm] + L-Serine [periplasm] → Sodium [cytosol] + L-Serine [cytosol] | several | - | I6G60_RS09610 | -
Spermidine transport via ABC system (periplasm) | ATP [cytosol] + H2O [cytosol] + Spermidine [periplasm] → ADP [cytosol] + H+ [cytosol] + Phosphate [cytosol] + Spermidine [cytosol] | several | 3.6.3.31 | WP_003451178.1 and I6G60_RS05500 and WP_003462470.1 and WP_011590726.1 | -
Sucrose transport via PEP:Pyr  (periplasm) | Phosphoenolpyruvate [cytosol] + Sucrose [periplasm] → Pyruvate [cytosol] + Sucrose 6-phosphate [cytosol] | several | - | I6G60_RS07685 | -
L-threonine  via sodium symport (periplasm) | Sodium [periplasm] + L-Threonine [periplasm] → Sodium [cytosol] + L-Threonine [cytosol] | several | - | I6G60_RS09610 | -
Uracil transport in via proton symport (periplasm) | H+ [periplasm] + Uracil [periplasm] → H+ [cytosol] + Uracil [cytosol] | several | - | uraA | -
L-valine reversible transport via proton symport (periplasm) | H+ [periplasm] + L-Valine [periplasm] ⇌ H+ [cytosol] + L-Valine [cytosol] | several | - | WP_003458178.1 | -
D-arabinose transport via proton symport (periplasm) | H+ [periplasm] + D Arabinose [periplasm] → H+ [cytosol] + D Arabinose [cytosol] | several | - | - | -
D-arabinose transport via proton antiport (periplasm) | H+ [periplasm] + D Arabinose [cytosol] → H+ [cytosol] + D Arabinose [periplasm] | several | - | WP_003450734.1 | -

Genes: I6G60_RS07475, I6G60_RS04870, WP_011590754.1, WP_003455623.1, WP_011009652.1, WP_003450734.1, ychF, WP_011590234.1, mglC, WP_003449162.1, mglB, WP_003465956.1, gadC, pgtP, WP_003458178.1, WP_003448574.1, I6G60_RS13770, I6G60_RS03720, WP_011590235.1, secD, yajC, tgt, I6G60_RS00625, WP_011590726.1, WP_003451178.1, I6G60_RS05500, WP_003462470.1, rbsD, I6G60_RS07200, I6G60_RS07195, WP_011590187.1, I6G60_RS09610, I6G60_RS07685, uraA

Subsystem: Transport, Inner Membrane